Pathway: Biosynthesis of nucleotide sugars - Dolichospermum heterosporum
KEGG pathway dht01250
Organism: Dolichospermum heterosporum (Prokaryotes > Bacteria > Cyanobacteriota > Dolichospermum)
Projected from a reference pathway through KEGG orthologs, so not all of it need apply to this organism.
Only part of this genome's gene assignments is listed here.
Class: Pathway map

UDP-MurNAc biosynthesis, Fru-6P => UDP-MurNAc (module M00995, complete in this genome):
(1) D-Fructose 6-phosphate => D-Glucosamine 6-phosphate. L-Glutamine + D-Fructose 6-phosphate <=> L-Glutamate + D-Glucosamine 6-phosphate (R00768, EC 2.6.1.16). Catalysed by glutamine---fructose-6-phosphate transaminase (isomerizing): glmS (NG743_17285).
(2) D-Glucosamine 6-phosphate => alpha-D-Glucosamine 1-phosphate. alpha-D-Glucosamine 1-phosphate <=> D-Glucosamine 6-phosphate (R02060, EC 5.4.2.10). Catalysed by phosphoglucosamine mutase: glmM (NG743_18135).
(3) alpha-D-Glucosamine 1-phosphate => N-Acetyl-alpha-D-glucosamine 1-phosphate. Acetyl-CoA + alpha-D-Glucosamine 1-phosphate <=> CoA + N-Acetyl-alpha-D-glucosamine 1-phosphate (R05332, EC 2.3.1.157). Catalysed by bifunctional UDP-N-acetylglucosamine pyrophosphorylase / glucosamine-1-phosphate N-acetyltransferase: glmU (NG743_02760).
(4) N-Acetyl-alpha-D-glucosamine 1-phosphate => UDP-N-acetyl-alpha-D-glucosamine. UTP + N-Acetyl-alpha-D-glucosamine 1-phosphate <=> Diphosphate + UDP-N-acetyl-alpha-D-glucosamine (R00416, EC 2.7.7.23). Catalysed by bifunctional UDP-N-acetylglucosamine pyrophosphorylase / glucosamine-1-phosphate N-acetyltransferase: glmU.
(5) UDP-N-acetyl-alpha-D-glucosamine => UDP-N-acetyl-3-(1-carboxyvinyl)-D-glucosamine. Phosphoenolpyruvate + UDP-N-acetyl-alpha-D-glucosamine <=> UDP-N-acetyl-3-(1-carboxyvinyl)-D-glucosamine + Orthophosphate (R00660, EC 2.5.1.7). Catalysed by UDP-N-acetylglucosamine 1-carboxyvinyltransferase: murA (NG743_13150).
(6) UDP-N-acetyl-3-(1-carboxyvinyl)-D-glucosamine => UDP-N-acetylmuramate. UDP-N-acetylmuramate + NAD+ <=> UDP-N-acetyl-3-(1-carboxyvinyl)-D-glucosamine + NADH + H+ (R03191, EC 1.3.1.98). Catalysed by UDP-N-acetylmuramate dehydrogenase: murB (NG743_06425). Alternatively: UDP-N-acetylmuramate + NADP+ <=> UDP-N-acetyl-3-(1-carboxyvinyl)-D-glucosamine + NADPH + H+ (R03192, EC 1.3.1.98). Catalysed by UDP-N-acetylmuramate dehydrogenase: murB.

dTDP-L-Rha biosynthesis, Glc-1P => dTDP-L-Rha (module M00793, complete in this genome):
(1) D-Glucose 1-phosphate => dTDP-glucose. Reaction R02328.
(2) dTDP-glucose => dTDP-4-oxo-6-deoxy-D-glucose. dTDP-glucose <=> dTDP-4-oxo-6-deoxy-D-glucose + H2O (R06513, EC 4.2.1.46). Catalysed by dTDP-glucose 4,6-dehydratase: rfbB (NG743_09155).
(3) dTDP-4-oxo-6-deoxy-D-glucose <=> dTDP-4-dehydro-beta-L-rhamnose (R06514, EC 5.1.3.13). Catalysed by dTDP-4-dehydrorhamnose 3,5-epimerase: rfbC (NG743_11860), rfbC (NG743_16530).
(4) dTDP-4-dehydro-beta-L-rhamnose => dTDP-L-rhamnose. dTDP-L-rhamnose + NADP+ <=> dTDP-4-dehydro-beta-L-rhamnose + NADPH + H+ (R02777, EC 1.1.1.133). Catalysed by dTDP-4-dehydrorhamnose reductase: rfbD (NG743_16525).

GDP-Man biosynthesis, Fru-6P => GDP-Man (module M01000, complete in this genome):
(1) D-Fructose 6-phosphate <=> D-Mannose 6-phosphate. D-Mannose 6-phosphate <=> D-Fructose 6-phosphate (R00772, EC 5.3.1.8). Catalysed by mannose-6-phosphate isomerase: NG743_20315.
(2) D-Mannose 6-phosphate <=> D-Mannose 1-phosphate (R01818, EC 5.4.2.8). Catalysed by mannose-1-phosphate guanylyltransferase / phosphomannomutase: NG743_14630.
(3) D-Mannose 1-phosphate => GDP-mannose. GTP + D-Mannose 1-phosphate <=> Diphosphate + GDP-mannose (R00885, EC 2.7.7.13). Catalysed by mannose-1-phosphate guanylyltransferase: NG743_24720; mannose-1-phosphate guanylyltransferase: NG743_03360; mannose-1-phosphate guanylyltransferase / phosphomannomutase: NG743_14630.

GDP-DDmanHep biosynthesis, sedoheptulose-7P => GDP-DDmanHep (module M01028, partly present):
(1) Sedoheptulose 7-phosphate <=> D-glycero-alpha-D-manno-Heptose 7-phosphate (R09769, EC 5.3.1.28). Catalysed by D-sedoheptulose 7-phosphate isomerase: NG743_22390.
(2) D-glycero-alpha-D-manno-Heptose 7-phosphate => D-glycero-alpha-D-manno-Heptose 1,7-bisphosphate. Reaction R09770.
(3) D-glycero-alpha-D-manno-Heptose 1,7-bisphosphate => D-glycero-alpha-D-manno-Heptose 1-phosphate. D-glycero-alpha-D-manno-Heptose 1,7-bisphosphate + H2O <=> D-glycero-alpha-D-manno-Heptose 1-phosphate + Orthophosphate (R09771, EC 3.1.3.83). Catalysed by D-glycero-D-manno-heptose 1,7-bisphosphate phosphatase: gmhB (NG743_22425).
(4) D-glycero-alpha-D-manno-Heptose 1-phosphate => GDP-D-glycero-alpha-D-manno-heptose. Reaction R09772.

Further reactions:
- UDP-N-acetyl-alpha-D-glucosamine => UDP-2-acetamido-2,6-dideoxy-beta-L-arabino-hexos-4-ulose. UDP-N-acetyl-alpha-D-glucosamine <=> UDP-2-acetamido-2,6-dideoxy-beta-L-arabino-hexos-4-ulose + H2O (R09697, EC 4.2.1.115). Catalysed by UDP-N-acetylglucosamine 4,6-dehydratase: pseB (NG743_17085).
- Pseudaminic acid => CMP-pseudaminic acid. Pseudaminic acid + CTP <=> CMP-pseudaminic acid + Diphosphate (R09843, EC 2.7.7.81). Catalysed by pseudaminic acid cytidylyltransferase: pseF (NG743_17065).
- Sedoheptulose 7-phosphate <=> D-glycero-beta-D-manno-Heptose 7-phosphate (R05645, EC 5.3.1.28). Catalysed by D-sedoheptulose 7-phosphate isomerase: NG743_22390.
- D-glycero-beta-D-manno-Heptose 1,7-bisphosphate => D-glycero-beta-D-manno-Heptose 1-phosphate. D-glycero-beta-D-manno-Heptose 1,7-bisphosphate + H2O <=> D-glycero-beta-D-manno-Heptose 1-phosphate + Orthophosphate (R05647, EC 3.1.3.82). Catalysed by D-glycero-D-manno-heptose 1,7-bisphosphate phosphatase: gmhB.
- D-Glucose 1-phosphate => CDP-glucose. CTP + D-Glucose 1-phosphate <=> Diphosphate + CDP-glucose (R00956, EC 2.7.7.33). Catalysed by glucose-1-phosphate cytidylyltransferase: rfbF (NG743_11830).
- CDP-3,6-dideoxy-D-glucose <=> CDP-3,6-dideoxy-D-mannose (R04266, EC 5.1.3.10). Catalysed by CDP-paratose 2-epimerase: NG743_12995.
- GDP-mannose => GDP-4-dehydro-6-deoxy-D-mannose. GDP-mannose <=> GDP-4-dehydro-6-deoxy-D-mannose + H2O (R00888, EC 4.2.1.47). Catalysed by GDPmannose 4,6-dehydratase: gmd (NG743_10655).
- 1,6-Anhydro-N-acetyl-beta-muramate => N-Acetylmuramic acid 6-phosphate. ATP + 1,6-Anhydro-N-acetyl-beta-muramate + H2O <=> ADP + N-Acetylmuramic acid 6-phosphate (R12755, EC 2.7.1.170). Catalysed by anhydro-N-acetylmuramic acid kinase: NG743_20565.
- alpha-D-Glucose => alpha-D-Glucose 6-phosphate. ATP + alpha-D-Glucose <=> ADP + alpha-D-Glucose 6-phosphate (R01786, EC 2.7.1.2). Catalysed by glucokinase: NG743_26415.
- UDP-N-acetyl-alpha-D-glucosamine <=> UDP-N-acetyl-D-mannosamine (R00420, EC 5.1.3.14). Catalysed by UDP-N-acetylglucosamine 2-epimerase (non-hydrolysing): wecB (NG743_16780).
- UDP-glucose <=> UDP-alpha-D-galactose (R00291, EC 5.1.3.2). Catalysed by UDP-glucose 4-epimerase: galE (NG743_11420).
- D-Glucose 1-phosphate => ADP-glucose. ATP + D-Glucose 1-phosphate <=> Diphosphate + ADP-glucose (R00948, EC 2.7.7.27). Catalysed by glucose-1-phosphate adenylyltransferase: NG743_00330.
- UDP-glucose => UDP-6-sulfoquinovose. UDP-glucose + Sulfite <=> UDP-6-sulfoquinovose + H2O (R05775, EC 3.13.1.1). Catalysed by UDP-sulfoquinovose synthase: NG743_09055.

Modules complete in this genome:
- dTDP-L-Rha biosynthesis, Glc-1P => dTDP-L-Rha (M00793)
- UDP-GlcNAc biosynthesis, prokaryotes, Fru-6P => UDP-GlcNAc (M00909)
- UDP-MurNAc biosynthesis, Fru-6P => UDP-MurNAc (M00995)
- GDP-Man biosynthesis, Fru-6P => GDP-Man (M01000)
